Organism: Saccharomyces cerevisiae
Category: Metabolite Pathway / Metabolic

Description:
The biosynthesis of cardiolipin (CL) begins in the endoplasmic reticulum. Glycerone phosphate interacts with an NADPH resulting in the release of NADP and glycerol 3-phosphate. Glycerol 3-phosphate reacts with glycerol-3-phosphate O-acyltransferase resulting in the release of 1-acyl-sn-glycerol 3-phosphate (lysophosphatidic acid or LysoPA). The resulting compound reacts with an acyl-CoA via lysophosphatidate acyltransferase, resulting in the release of a phosphatidic acid (PA or 1,2-diacyl-sn-glycerol 3-phosphate). Phosphatidic acid is transported to the mitochondrial outer membrane. Once in, it gets transported into the mitochondrial inner membrane. The phosphatidic acid reacts with cytidine triphosphate through a phosphatidate cytidyltransferase resulting in the release of a CDP-diacylglycerol (CDP-DG). The resulting compound reacts with a glycerol 3-phosphate through a CDP-diacylglycerol-glycerol-3-phosphate 3-phosphatidyltransferase resulting in the release of cytidine monophosphate and phosphatidylglycerophosphate (PGP). PGP reacts with phosphatidylglycerophosphatase GEP4 resulting in the release of phosphatidylglycerol (PG). PG reacts with a CDP-DG through a cardiolipin synthase resulting in the release of CL and cytidine monophosphate. Cardiolipin remodelling begins with the removal of an acyl chain to form 1-monolysocardiolipin (1-MLCL) via the lipase Cld1p. This is followed by the enzyme Taz1p transferring an acyl chain from a phospholipid (e.g. phosphatidylcholine) to reform cardiolipin.

Steps:
1. Hydrogen Ion + Glycerone phosphate + NADPH => NADP + Glycerol 3-phosphate
2. (2E)-Hexadecenoyl-CoA + Glycerol 3-phosphate => Coenzyme A + 1-palmitoylglycerol 3-phosphate; enzyme: Glycerol-3-phosphate O-acyltransferase (GPT2, SCT1)
3. Palmityl-CoA + 1-palmitoylglycerol 3-phosphate => Coenzyme A + PA(14:0/14:1(11Z)); enzyme: oleoyl-CoA: lysophosphatidate acyltransferase (LOA1, ALE1, TGL4, SLC1, TGL5)
4. Transport: PA(14:0/14:1(11Z)) [Mitochondrial Outer Membrane] => PA(14:0/14:1(11Z)) [Inner Membrane]; transporter: Ups1/Mdm35p heterodimer (UPS1, MDM35)
5. Transport: PA(14:0/14:1(11Z)) [Endoplasmic Reticulum] => PA(14:0/14:1(11Z)) [Mitochondrial Outer Membrane]; transporter: ERMES COMPLEX (MMM1, MDM12, MDM10, MDM34)
6. PA(14:0/14:1(11Z)) + Cytidine triphosphate + Hydrogen Ion => CDP-DG(14:0/14:1(11Z)) + Pyrophosphate; enzyme: Phosphatidate cytidylyltransferase (CDS1, TAM41); EC 2.7.7.41
7. CDP-DG(14:0/14:1(11Z)) + Glycerol 3-phosphate => Cytidine monophosphate + PGP(16:0/16:0) + Hydrogen Ion; enzyme: CDP-diacylglycerol--glycerol-3-phosphate 3-phosphatidyltransferase (PGS1); EC 2.7.8.5
8. Water + PGP(16:0/16:0) => PG(16:0/16:0) + Phosphate; enzyme: Phosphatidylglycerophosphatase GEP4, mitochondrial (GEP4); EC 3.1.3.27
9. PG(16:0/16:0) + CDP-DG(16:1(9Z)/24:1(9Z)) => Cytidine monophosphate + Hydrogen Ion + CL(14:0/14:1(11Z)/16:1(9Z)/24:1(9Z)); enzyme: Cardiolipin synthase (CMP-forming) (CRD1); EC 2.7.8.41
10. CL(14:0/14:1(11Z)/16:1(9Z)/24:1(9Z)) => CL(14:0/14:1(11Z)/16:1(9Z)/24:1(9Z)) (the change is not specified)
11. CL(14:0/14:1(11Z)/16:1(9Z)/24:1(9Z)) => 1-MLCL(0:0/16:0/16:0/16:0); enzyme: lipase Cldp1 (CENPK1137D_3078)
12. 1-MLCL(0:0/16:0/16:0/16:0) => 2-MLCL(16:0/16:0/16:0/0:0)
13. 2-MLCL(16:0/16:0/16:0/0:0) => 2-MLCL(16:0/16:0/16:0/0:0) (the change is not specified)
14. 2-MLCL(16:0/16:0/16:0/0:0) => CL(14:0/14:1(11Z)/16:1(9Z)/24:1(9Z)); enzyme: transacylase Taz1p (CENPK1137D_1833)

Proteins:
Glycerol-3-phosphate O-acyltransferase 2 (GPT2, P36148); Glycerol-3-phosphate O-acyltransferase 1 (SCT1, P32784); acyl-CoA:lyso-phospholipid acyltransferase (ALE1, Q08548); Probable 1-acyl-sn-glycerol-3-phosphate acyltransferase (SLC1, P33333); Lipase 4 (TGL4, P36165); Lysophosphatidic acid:oleoyl-CoA acyltransferase 1 (LOA1, Q06508); Lipase 5 (TGL5, Q12043); CDP-diacylglycerol--glycerol-3-phosphate 3-phosphatidyltransferase (PGS1, P25578); Phosphatidate cytidylyltransferase, mitochondrial (TAM41, P53230); Phosphatidylglycerophosphatase GEP4, mitochondrial (GEP4, P38812); Protein UPS1, mitochondrial (UPS1, Q05776); Mitochondrial distribution and morphology protein 34 (MDM34, P53083); Phosphatidate cytidylyltransferase (CDS1, P38221); Mitochondrial distribution and morphology protein 35 (MDM35, O60200); Maintenance of mitochondrial morphology protein 1 (MMM1, P41800); Mitochondrial distribution and morphology protein 10 (MDM10, P18409); Mitochondrial distribution and morphology protein 12 (MDM12, Q92328); Cardiolipin synthase (CMP-forming) (CRD1, Q07560); lipase Cldp1 (CENPK1137D_3078, N1P9W4); transacylase Taz1p (CENPK1137D_1833, N1NWI7)

Metabolites:
(2E)-Hexadecenoyl-CoA; 1-MLCL(0:0/16:0/16:0/16:0); 1-palmitoylglycerol 3-phosphate; 2-MLCL(16:0/16:0/16:0/0:0); CDP-DG(14:0/14:1(11Z)); CDP-DG(16:1(9Z)/24:1(9Z)); CL(14:0/14:1(11Z)/16:1(9Z)/24:1(9Z)); Coenzyme A; Cytidine monophosphate; Cytidine triphosphate; Glycerol 3-phosphate; Glycerone phosphate; Hydrogen Ion; NADP; NADPH; PA(14:0/14:1(11Z)); PG(16:0/16:0); PGP(16:0/16:0); Palmityl-CoA; Phosphate; Pyrophosphate; Water

References:
PMID 8196651, PMID 7961476, PMID 15210723, PMID 7476212, PMID 8789261, PMID 9169874, PMID 11544256, PMID 8196765, PMID 24374639, PMID 7608137, PMID 1332308, PMID 8972579, PMID 8203164

Pathway: Cardiolipin Biosynthesis CL(14:0/14:1(11Z)/16:1(9Z)/24:1(9Z)) (SMP0007531, PW008389)